Pentose and glucuronate interconversions in Akkermansia sp KLE1798
Subsystem of AGORA2 Akkermansia sp KLE1798, a genome-scale metabolic model of Akkermansia sp KLE1798, version 2.01. It holds 5 reactions and 4 genes.

- D-ribulose 5-phosphate(2-) <-> D-Arabinose 5-phosphate in the cytosol. arabinose-5-phosphate isomerase (EC 5.3.1.13), encoded by HMPREF3039_RS08535.
- L-arabinitol + NADP+ <-> L-arabinose + H+ + NADPH in the cytosol. L-arabinitol:NADP oxidoreductase (EC 1.1.1.21), encoded by HMPREF3039_RS02715.
- 2-Dehydro-3-deoxy-D-gluconate + ATP -> 2-Dehydro-3-deoxy-D-gluconate 6-phosphate + ADP + H+ in the cytosol. 2-dehydro-3-deoxygluconokinase (EC 2.7.1.178, 2.7.1.45), encoded by HMPREF3039_RS12645.
- D-glucuronate <-> D-Fructuronate in the cytosol. glucuronate isomerase (D-glucuronate) (EC 5.3.1.12), encoded by HMPREF3039_RS12655.
- D-Galacturonate <-> D-Tagaturonate in the cytosol. glucuronate isomerase (D-galacturonate) (EC 5.3.1.12), encoded by HMPREF3039_RS12655.

Genes: HMPREF3039_RS08535, HMPREF3039_RS02715, HMPREF3039_RS12645, HMPREF3039_RS12655